One subsystem of output_pathwaytools_IAI1 (PaulineGHG/aucomana), a genome-scale metabolic model of an organism or community that the file does not name: 3 reactions and 4 genes.

1. GTP cyclohydrolase II
   3 H2O + GTP → 2 H+ + diphosphate + 2,5-diamino-6-(5-phospho-D-ribosylamino)pyrimidin-4(3H)-one + formate  (cytosol)
   Genes: ECIAI1_1300

2. bifunctioal dihydroneopterin aldolase; dihydroneopterin triphosphate 2'-epimerase
   D-erythro-7,8-dihydroneopterin → 6-(hydroxymethyl)-7,8-dihydropterin + glycolaldehyde  (cytosol)
   Genes: (ECIAI1_2379) or (ECIAI1_3206)

3. 2-amino-4-hydroxy-6-hydroxymethyldihyropteridine pyrophosphokinase
   6-(hydroxymethyl)-7,8-dihydropterin + ATP → H+ + (7,8-dihydropterin-6-yl)methyl diphosphate + AMP  (cytosol)
   Genes: ECIAI1_0140

Genes: ECIAI1_1300, ECIAI1_2379, ECIAI1_3206, ECIAI1_0140

Subsystem: 6-hydroxymethyl-dihydropterin diphosphate biosynthesis III (Chlamydia)